Pathway: Microbial metabolism in diverse environments - Qipengyuania soli (part 2 of 2)
KEGG pathway qso01120
Organism: Qipengyuania soli (Prokaryotes > Bacteria > Alphaproteobacteria > Qipengyuania)
Derived from the reference map by orthology, which does not show that the pathway is active here.

Further reactions
- Pyruvate <=> Acetyl-CoA. Pyruvate + CoA + NAD+ <=> Acetyl-CoA + CO2 + NADH + H+ (R00209, EC 1.2.1.104). Catalysed by pyruvate dehydrogenase E1 component subunit alpha: pdhA (IRL76_05870); pyruvate dehydrogenase E1 component subunit beta: IRL76_05865; dihydrolipoyl dehydrogenase: lpdA (IRL76_05660), lpdA (IRL76_07650); pyruvate dehydrogenase E2 component (dihydrolipoyllysine-residue acetyltransferase): IRL76_05645.
- Succinate semialdehyde <=> Succinate. Succinate semialdehyde + NAD+ + H2O <=> Succinate + NADH + H+ (R00713, EC 1.2.1.16). Catalysed by succinate-semialdehyde dehydrogenase / glutarate-semialdehyde dehydrogenase: IRL76_11160.
- Succinate semialdehyde <=> Succinate. Succinate semialdehyde + NADP+ + H2O <=> Succinate + NADPH + H+ (R00714, EC 1.2.1.16, 1.2.1.79). Catalysed by succinate-semialdehyde dehydrogenase / glutarate-semialdehyde dehydrogenase: IRL76_11160.
- (S)-3-Hydroxybutanoyl-CoA <=> Acetoacetyl-CoA. (S)-3-Hydroxybutanoyl-CoA + NADP+ <=> Acetoacetyl-CoA + NADPH + H+ (R01976, EC 1.1.1.157). Catalysed by 3-hydroxybutyryl-CoA dehydrogenase: IRL76_11850.
- Adipyl-CoA <=> 5-Carboxy-2-pentenoyl-CoA. Adipyl-CoA + FAD <=> 5-Carboxy-2-pentenoyl-CoA + FADH2 (R06943, EC 1.3.99.-). Catalysed by acyl-CoA dehydrogenase: IRL76_13695.
- L-Glutamate <=> L-Glutamine. 2 L-Glutamate + NADP+ <=> L-Glutamine + 2-Oxoglutarate + NADPH + H+ (R00114, EC 1.4.1.13). Catalysed by glutamate synthase (NADPH) large chain: gltB; glutamate synthase (NADPH) small chain: IRL76_13590.
- L-Glutamate <=> 2-Oxoglutarate. L-Glutamate + NAD+ + H2O <=> 2-Oxoglutarate + Ammonia + NADH + H+ (R00243, EC 1.4.1.2). Catalysed by glutamate dehydrogenase: IRL76_13375.
- 2-Oxoglutarate <=> Succinyl-CoA. 2-Oxoglutarate + CoA + NAD+ <=> Succinyl-CoA + CO2 + NADH + H+ (R08549, EC 1.2.1.105). Catalysed by 2-oxoglutarate dehydrogenase E1 component: IRL76_07640; dihydrolipoyl dehydrogenase: lpdA; 2-oxoglutarate dehydrogenase E2 component (dihydrolipoamide succinyltransferase): odhB (IRL76_07645).
- L-Glutamate <=> L-Glutamyl-tRNA(Glu). tRNA(Glu) + L-Glutamate + ATP <=> L-Glutamyl-tRNA(Glu) + Diphosphate + AMP (R05578, EC 6.1.1.17). Catalysed by glutamyl-tRNA synthetase: IRL76_06000, IRL76_11410.
- (S)-4-Amino-5-oxopentanoate <=> 5-Aminolevulinate. 5-Aminolevulinate <=> (S)-4-Amino-5-oxopentanoate (R02272, EC 5.4.3.8). Catalysed by glutamate-1-semialdehyde 2,1-aminomutase: IRL76_11215.
- 5-Aminolevulinate <=> Porphobilinogen. 2 5-Aminolevulinate <=> Porphobilinogen + 2 H2O (R00036, EC 4.2.1.24). Catalysed by porphobilinogen synthase: hemB (IRL76_12685).
- Porphobilinogen <=> Hydroxymethylbilane. 4 Porphobilinogen + H2O <=> Hydroxymethylbilane + 4 Ammonia (R00084, EC 2.5.1.61). Catalysed by hydroxymethylbilane synthase: hemC (IRL76_08940).
- Hydroxymethylbilane <=> Uroporphyrinogen III. Hydroxymethylbilane <=> Uroporphyrinogen III + H2O (R03165, EC 4.2.1.75). Catalysed by uroporphyrinogen-III synthase: IRL76_08935.
- Uroporphyrinogen III <=> Precorrin 2. 2 S-Adenosyl-L-methionine + Uroporphyrinogen III <=> 2 S-Adenosyl-L-homocysteine + Precorrin 2 (R03194, EC 2.1.1.107). Catalysed by uroporphyrin-III C-methyltransferase / precorrin-2 dehydrogenase / sirohydrochlorin ferrochelatase: IRL76_02425; uroporphyrin-III C-methyltransferase: cobA (IRL76_02215).
- Precorrin 2 <=> Sirohydrochlorin. Precorrin 2 + NAD+ <=> Sirohydrochlorin + NADH + H+ (R03947, EC 1.3.1.76). Catalysed by uroporphyrin-III C-methyltransferase / precorrin-2 dehydrogenase / sirohydrochlorin ferrochelatase: IRL76_02425.
- Isocitrate <=> Glyoxylate. Isocitrate <=> Succinate + Glyoxylate (R00479, EC 4.1.3.1). Catalysed by isocitrate/methylisocitrate lyase: IRL76_04685.
- 3-Phospho-D-glycerate <=> 3-Phosphonooxypyruvate. 3-Phospho-D-glycerate + NAD+ <=> 3-Phosphonooxypyruvate + NADH + H+ (R01513, EC 1.1.1.95). Catalysed by D-3-phosphoglycerate dehydrogenase / 2-oxoglutarate reductase: IRL76_02365.
- D-Ribose 5-phosphate <=> 5-Phospho-alpha-D-ribose 1-diphosphate. ATP + D-Ribose 5-phosphate <=> AMP + 5-Phospho-alpha-D-ribose 1-diphosphate (R01049, EC 2.7.6.1). Catalysed by ribose-phosphate pyrophosphokinase: IRL76_12185.
- L-Serine <=> O-Acetyl-L-serine. L-Serine + Acetyl-CoA <=> O-Acetyl-L-serine + CoA (R00586, EC 2.3.1.30). Catalysed by serine O-acetyltransferase: IRL76_08640.
- L-Serine <=> 5,10-Methylenetetrahydromethanopterin. L-Serine + 5,6,7,8-Tetrahydromethanopterin <=> 5,10-Methylenetetrahydromethanopterin + Glycine + H2O (R09099, EC 2.1.2.1). Catalysed by glycine hydroxymethyltransferase: IRL76_05090.
- 2-Phospho-D-glycerate <=> 3-Phospho-D-glycerate (R01518, EC 5.4.2.11). Catalysed by 2,3-bisphosphoglycerate-dependent phosphoglycerate mutase: gpmA (IRL76_12400).
- alpha-D-Glucose 6-phosphate <=> beta-D-Fructose 6-phosphate (R02740, EC 5.3.1.9). Catalysed by glucose-6-phosphate isomerase: pgi.
- 4-Maleylacetoacetate <=> 4-Fumarylacetoacetate (R03181, EC 5.2.1.2). Catalysed by maleylacetoacetate isomerase: maiA (IRL76_08990).
- 3,4-Dihydroxybenzoate <=> 3-Carboxy-cis,cis-muconate. 3,4-Dihydroxybenzoate + Oxygen <=> 3-Carboxy-cis,cis-muconate (R01631, EC 1.13.11.3). Catalysed by protocatechuate 3,4-dioxygenase, beta subunit: IRL76_00245.
- S-(Hydroxymethyl)glutathione <=> S-Formylglutathione. S-(Hydroxymethyl)glutathione + NAD+ <=> S-Formylglutathione + NADH + H+ (R06983, EC 1.1.1.284). Catalysed by S-(hydroxymethyl)glutathione dehydrogenase / alcohol dehydrogenase: IRL76_00395, IRL76_14365.
- S-Formylglutathione <=> Formate. S-Formylglutathione + H2O <=> Formate + Glutathione (R00527, EC 3.1.2.12). Catalysed by S-formylglutathione hydrolase: fghA (IRL76_14345).
- L-Aspartate 4-semialdehyde <=> (2S,4S)-4-Hydroxy-2,3,4,5-tetrahydrodipicolinate. L-Aspartate 4-semialdehyde + Pyruvate <=> (2S,4S)-4-Hydroxy-2,3,4,5-tetrahydrodipicolinate + H2O (R10147, EC 4.3.3.7). Catalysed by 4-hydroxy-tetrahydrodipicolinate synthase: IRL76_07460.
- 3-Hydroxypimeloyl-CoA <=> 3-Oxopimeloyl-CoA. 3-Hydroxypimeloyl-CoA + NAD+ <=> 3-Oxopimeloyl-CoA + NADH + H+ (R05305, EC 1.1.1.35). Catalysed by 3-hydroxyacyl-CoA dehydrogenase: IRL76_09585.
- 3-Oxopimeloyl-CoA <=> Glutaryl-CoA. 3-Oxopimeloyl-CoA + CoA <=> Glutaryl-CoA + Acetyl-CoA (R05586, EC 2.3.1.16). Catalysed by acetyl-CoA acyltransferase: IRL76_01805, IRL76_13625.
- Ammonia <=> L-Glutamine. ATP + L-Glutamate + Ammonia <=> ADP + Orthophosphate + L-Glutamine (R00253, EC 6.3.1.2). Catalysed by glutamine synthetase: glnA (IRL76_01980), IRL76_11210, IRL76_11225.
- Acrylic acid <=> Acrylamide. Acrylic acid + Ammonia <=> Acrylamide + H2O (R05551, EC 3.5.1.4). Catalysed by amidase: IRL76_01465, IRL76_06775, IRL76_07665.
- 3'-Phosphoadenylyl sulfate <=> Adenylyl sulfate. 3'-Phosphoadenylyl sulfate + H2O <=> Adenylyl sulfate + Orthophosphate (R00508, EC 3.1.3.7). Catalysed by 3'(2'), 5'-bisphosphate nucleotidase: IRL76_09550.
- Sulfite <=> Sulfate. Sulfite + Quinone + H2O <=> Sulfate + Hydroquinone (R11487, EC 1.8.5.6). Catalysed by sulfite dehydrogenase (quinone) subunit SoeA: IRL76_11025; sulfite dehydrogenase (quinone) subunit SoeB: IRL76_11020; sulfite dehydrogenase (quinone) subunit SoeC: IRL76_11015.
- O-Succinyl-L-homoserine + Hydrogen sulfide <=> L-Homocysteine + Succinate (R01288, EC 2.5.1.-). Catalysed by O-succinylhomoserine sulfhydrylase: IRL76_07915.
- Hydrogen sulfide <=> Polysulfide. n Hydrogen sulfide + n Quinone <=> Polysulfide + n Hydroquinone (R10152, EC 1.8.5.4). Catalysed by sulfide:quinone oxidoreductase: IRL76_10970.
- Methanethiol <=> Dimethyl sulfide. S-Adenosyl-L-methionine + Methanethiol <=> S-Adenosyl-L-homocysteine + Dimethyl sulfide (R11546, EC 2.1.1.334). Catalysed by methanethiol S-methyltransferase: IRL76_08675.
- Thiosulfate <=> Sulfite. Thiosulfate + Cyanide ion <=> Sulfite + Thiocyanate (R01931, EC 2.8.1.1). Catalysed by thiosulfate/3-mercaptopyruvate sulfurtransferase: IRL76_02200.
- D-Glucose 1-phosphate <=> UDP-glucose. UTP + D-Glucose 1-phosphate <=> Diphosphate + UDP-glucose (R00289, EC 2.7.7.9). Catalysed by UTP--glucose-1-phosphate uridylyltransferase: galU (IRL76_13485).
- UDP-glucose <=> UDP-glucuronate. UDP-glucose + H2O + 2 NAD+ <=> UDP-glucuronate + 2 NADH + 2 H+ (R00286, EC 1.1.1.22). Catalysed by UDPglucose 6-dehydrogenase: IRL76_07415.
- O-Phospho-L-serine <=> L-Serine. O-Phospho-L-serine + H2O <=> L-Serine + Orthophosphate (R00582, EC 3.1.3.3). Catalysed by phosphoserine phosphatase: serB (IRL76_04935).
- Ethanol <=> Acetaldehyde. Ethanol + NAD+ <=> Acetaldehyde + NADH + H+ (R00754, EC 1.1.1.1). Catalysed by S-(hydroxymethyl)glutathione dehydrogenase / alcohol dehydrogenase: IRL76_00395, IRL76_14365.
- D-Fructose 1-phosphate <=> Glycerone phosphate. D-Fructose 1-phosphate <=> Glycerone phosphate + D-Glyceraldehyde (R02568, EC 4.1.2.13). Catalysed by fructose-bisphosphate aldolase, class I: IRL76_04620.
- beta-D-Glucose <=> beta-D-Glucose 6-phosphate. ATP + beta-D-Glucose <=> ADP + beta-D-Glucose 6-phosphate (R01600, EC 2.7.1.2). Catalysed by glucokinase: glk (IRL76_01315).
- alpha-D-Glucose <=> alpha-D-Glucose 6-phosphate. ATP + alpha-D-Glucose <=> ADP + alpha-D-Glucose 6-phosphate (R01786, EC 2.7.1.2). Catalysed by glucokinase: glk.
- Pyridoxamine <=> Pyridoxal. Pyridoxamine + H2O + Oxygen <=> Pyridoxal + Ammonia + Hydrogen peroxide (R01710, EC 1.4.3.5). Catalysed by pyridoxamine 5'-phosphate oxidase: IRL76_03475, pdxH (IRL76_10060), pdxH (IRL76_12515).
- Pyridoxine <=> Pyridoxal. Pyridoxine + Oxygen <=> Pyridoxal + Hydrogen peroxide (R01711, EC 1.4.3.5). Catalysed by pyridoxamine 5'-phosphate oxidase: IRL76_03475, pdxH.
- L-Homoserine <=> O-Phospho-L-homoserine. ATP + L-Homoserine <=> ADP + O-Phospho-L-homoserine (R01771, EC 2.7.1.39). Catalysed by homoserine kinase type II: thrB (IRL76_01880).
- O-Phospho-L-homoserine <=> L-Threonine. O-Phospho-L-homoserine + H2O <=> L-Threonine + Orthophosphate (R01466, EC 4.2.3.1). Catalysed by threonine synthase: IRL76_03235.
- L-Threonine <=> Glycine. L-Threonine <=> Glycine + Acetaldehyde (R00751, EC 4.1.2.48). Catalysed by threonine aldolase: IRL76_12330.
- L-Homoserine <=> L-Aspartate 4-semialdehyde. L-Homoserine + NAD+ <=> L-Aspartate 4-semialdehyde + NADH + H+ (R01773, EC 1.1.1.3). Catalysed by homoserine dehydrogenase: IRL76_12195.
- L-Homoserine <=> L-Aspartate 4-semialdehyde. L-Homoserine + NADP+ <=> L-Aspartate 4-semialdehyde + NADPH + H+ (R01775, EC 1.1.1.3). Catalysed by homoserine dehydrogenase: IRL76_12195.
- L-Homoserine <=> O-Succinyl-L-homoserine. Succinyl-CoA + L-Homoserine <=> CoA + O-Succinyl-L-homoserine (R01777, EC 2.3.1.46). Catalysed by homoserine O-acetyltransferase/O-succinyltransferase: IRL76_14335.
- N-Succinyl-LL-2,6-diaminoheptanedioate <=> LL-2,6-Diaminoheptanedioate. N-Succinyl-LL-2,6-diaminoheptanedioate + H2O <=> Succinate + LL-2,6-Diaminoheptanedioate (R02734, EC 3.5.1.18). Catalysed by succinyl-diaminopimelate desuccinylase: dapE (IRL76_10710).
- LL-2,6-Diaminoheptanedioate <=> meso-2,6-Diaminoheptanedioate (R02735, EC 5.1.1.7). Catalysed by diaminopimelate epimerase: IRL76_03935.
- meso-2,6-Diaminoheptanedioate <=> L-Lysine. meso-2,6-Diaminoheptanedioate <=> L-Lysine + CO2 (R00451, EC 4.1.1.20). Catalysed by diaminopimelate decarboxylase: lysA (IRL76_02430), IRL76_06325.
- 2-Carboxy-2,5-dihydro-5-oxofuran-2-acetate <=> 2-Oxo-2,3-dihydrofuran-5-acetate. 2-Carboxy-2,5-dihydro-5-oxofuran-2-acetate <=> 2-Oxo-2,3-dihydrofuran-5-acetate + CO2 (R03470, EC 4.1.1.44). Catalysed by 4-carboxymuconolactone decarboxylase: IRL76_13630.
- D-Allose 6-phosphate <=> D-Allulose 6-phosphate (R09030, EC 5.3.1.6). Catalysed by ribose 5-phosphate isomerase B: rpiB.
- 3-Hydroxy-3-(4-methylpent-3-en-1-yl)glutaryl-CoA <=> 7-Methyl-3-oxo-6-octenoyl-CoA. 3-Hydroxy-3-(4-methylpent-3-en-1-yl)glutaryl-CoA <=> 7-Methyl-3-oxo-6-octenoyl-CoA + Acetate (R08090, EC 4.1.3.4). Catalysed by hydroxymethylglutaryl-CoA lyase: IRL76_04180.
- 7-Methyl-3-oxo-6-octenoyl-CoA <=> 5-Methylhex-4-enoyl-CoA + Acetyl-CoA. 7-Methyl-3-oxo-6-octenoyl-CoA + CoA <=> 5-Methylhex-4-enoyl-CoA + Acetyl-CoA (R08091, EC 2.3.1.16). Catalysed by acetyl-CoA acyltransferase: IRL76_01805, IRL76_13625.
- (2E)-5-Methylhexa-2,4-dienoyl-CoA <=> 3-Hydroxy-5-methylhex-4-enoyl-CoA. (2E)-5-Methylhexa-2,4-dienoyl-CoA + H2O <=> 3-Hydroxy-5-methylhex-4-enoyl-CoA (R08093, EC 4.2.1.17). Catalysed by enoyl-CoA hydratase: IRL76_00915.
- 5-Methyl-3-oxo-4-hexenoyl-CoA <=> 3-Methylcrotonyl-CoA. 5-Methyl-3-oxo-4-hexenoyl-CoA + CoA <=> 3-Methylcrotonyl-CoA + Acetyl-CoA (R08095, EC 2.3.1.16). Catalysed by acetyl-CoA acyltransferase: IRL76_01805, IRL76_13625.
- O-Phospho-L-serine <=> 3-Phosphonooxypyruvate. O-Phospho-L-serine + 2-Oxoglutarate <=> 3-Phosphonooxypyruvate + L-Glutamate (R04173, EC 2.6.1.52). Catalysed by phosphoserine aminotransferase: IRL76_02360.
- 2,3,4,5-Tetrahydrodipicolinate <=> (2S,4S)-4-Hydroxy-2,3,4,5-tetrahydrodipicolinate. 2,3,4,5-Tetrahydrodipicolinate + NAD+ + H2O <=> (2S,4S)-4-Hydroxy-2,3,4,5-tetrahydrodipicolinate + NADH + H+ (R04198, EC 1.17.1.8). Catalysed by 4-hydroxy-tetrahydrodipicolinate reductase: IRL76_10680.
- 2,3,4,5-Tetrahydrodipicolinate <=> (2S,4S)-4-Hydroxy-2,3,4,5-tetrahydrodipicolinate. 2,3,4,5-Tetrahydrodipicolinate + NADP+ + H2O <=> (2S,4S)-4-Hydroxy-2,3,4,5-tetrahydrodipicolinate + NADPH + H+ (R04199, EC 1.17.1.8). Catalysed by 4-hydroxy-tetrahydrodipicolinate reductase: IRL76_10680.
- Protoanemonin <=> cis-Acetylacrylate. Protoanemonin + H2O <=> cis-Acetylacrylate (R05510, EC 3.1.1.45). Catalysed by carboxymethylenebutenolidase: IRL76_12780.
- 2,3,4,5-Tetrahydrodipicolinate <=> N-Succinyl-2-L-amino-6-oxoheptanedioate. Succinyl-CoA + 2,3,4,5-Tetrahydrodipicolinate + H2O <=> CoA + N-Succinyl-2-L-amino-6-oxoheptanedioate (R04365, EC 2.3.1.117). Catalysed by 2,3,4,5-tetrahydropyridine-2,6-dicarboxylate N-succinyltransferase: dapD (IRL76_00385).
- N-Succinyl-LL-2,6-diaminoheptanedioate <=> N-Succinyl-2-L-amino-6-oxoheptanedioate. N-Succinyl-LL-2,6-diaminoheptanedioate + 2-Oxoglutarate <=> N-Succinyl-2-L-amino-6-oxoheptanedioate + L-Glutamate (R04475, EC 2.6.1.17). Catalysed by acetylornithine/N-succinyldiaminopimelate aminotransferase: IRL76_12040.
- cis-4-Carboxymethylenebut-2-en-4-olide <=> 2-Maleylacetate. cis-4-Carboxymethylenebut-2-en-4-olide + H2O <=> 2-Maleylacetate (R03893, EC 3.1.1.45). Catalysed by carboxymethylenebutenolidase: IRL76_12780.
- Ethanol <=> Acetaldehyde. Ethanol + 2 Ferricytochrome c <=> 2 Ferrocytochrome c + Acetaldehyde + 2 H+ (R05198, EC 1.1.2.8). Catalysed by alcohol dehydrogenase (cytochrome c): IRL76_09115.
- 1,2-Dichloroethane <=> 2-Chloroethanol. 1,2-Dichloroethane + H2O <=> 2-Chloroethanol + Hydrochloric acid (R05284, EC 3.8.1.5). Catalysed by haloalkane dehalogenase: IRL76_05905.
- 2-Chloroethanol <=> Chloroacetaldehyde. 2-Chloroethanol + 2 Ferricytochrome c <=> Chloroacetaldehyde + 2 Ferrocytochrome c + 2 H+ (R05285, EC 1.1.2.8). Catalysed by alcohol dehydrogenase (cytochrome c): IRL76_09115.
- Chloroacetaldehyde <=> Chloroacetic acid. Chloroacetaldehyde + NAD+ + H2O <=> Chloroacetic acid + NADH + H+ (R05286, EC 1.2.1.3). Catalysed by aldehyde dehydrogenase (NAD+): IRL76_10905.
- trans-1,3-Dichloropropene <=> trans-3-Chloro-2-propene-1-ol. trans-1,3-Dichloropropene + H2O <=> trans-3-Chloro-2-propene-1-ol + Hydrochloric acid (R05367, EC 3.8.1.5). Catalysed by haloalkane dehalogenase: IRL76_05905.
- trans-3-Chloro-2-propene-1-ol <=> trans-3-Chloroallyl aldehyde. trans-3-Chloro-2-propene-1-ol + NAD+ <=> trans-3-Chloroallyl aldehyde + NADH + H+ (R05233, EC 1.1.1.1). Catalysed by S-(hydroxymethyl)glutathione dehydrogenase / alcohol dehydrogenase: IRL76_00395, IRL76_14365.
- trans-3-Chloroallyl aldehyde <=> trans-3-Chloroacrylic acid. trans-3-Chloroallyl aldehyde + H2O <=> trans-3-Chloroacrylic acid + 2 H+ (R05237, EC 1.2.1.3). Catalysed by aldehyde dehydrogenase (NAD+): IRL76_10905.
- cis-1,3-Dichloropropene <=> cis-3-Chloro-2-propene-1-ol. cis-1,3-Dichloropropene + H2O <=> cis-3-Chloro-2-propene-1-ol + Hydrochloric acid (R05368, EC 3.8.1.5). Catalysed by haloalkane dehalogenase: IRL76_05905.
- cis-3-Chloro-2-propene-1-ol <=> cis-3-Chloroallyl aldehyde. cis-3-Chloro-2-propene-1-ol + NAD+ <=> cis-3-Chloroallyl aldehyde + NADH + H+ (R05234, EC 1.1.1.1). Catalysed by S-(hydroxymethyl)glutathione dehydrogenase / alcohol dehydrogenase: IRL76_00395, IRL76_14365.
- cis-3-Chloroallyl aldehyde <=> cis-3-Chloroacrylic acid. cis-3-Chloroallyl aldehyde + H2O <=> cis-3-Chloroacrylic acid + 2 H+ (R05238, EC 1.2.1.3). Catalysed by aldehyde dehydrogenase (NAD+): IRL76_10905.
- 1,3,4,6-Tetrachloro-1,4-cyclohexadiene <=> 2,4,5-Trichloro-2,5-cyclohexadiene-1-ol. 1,3,4,6-Tetrachloro-1,4-cyclohexadiene + H2O <=> 2,4,5-Trichloro-2,5-cyclohexadiene-1-ol + Hydrochloric acid (R05369, EC 3.8.1.5). Catalysed by haloalkane dehalogenase: IRL76_05905.
- 2,4,5-Trichloro-2,5-cyclohexadiene-1-ol <=> 2,5-Dichloro-2,5-cyclohexadiene-1,4-diol. 2,4,5-Trichloro-2,5-cyclohexadiene-1-ol + H2O <=> 2,5-Dichloro-2,5-cyclohexadiene-1,4-diol + Hydrochloric acid (R05370, EC 3.8.1.5). Catalysed by haloalkane dehalogenase: IRL76_05905.
- Benzoylacetyl-CoA <=> Benzoyl-CoA. Benzoylacetyl-CoA + CoA <=> Benzoyl-CoA + Acetyl-CoA (R05506, EC 2.3.1.16). Catalysed by acetyl-CoA acyltransferase: IRL76_01805, IRL76_13625.
- Phenylpropanoate <=> cis-3-(Carboxy-ethyl)-3,5-cyclo-hexadiene-1,2-diol. Phenylpropanoate + Oxygen + NADH + H+ <=> cis-3-(Carboxy-ethyl)-3,5-cyclo-hexadiene-1,2-diol + NAD+ (R06782, EC 1.14.12.19). Catalysed by 3-phenylpropionate/trans-cinnamate dioxygenase ferredoxin reductase component: IRL76_13370.
- cis-2-Chloro-4-carboxymethylenebut-2-en-1,4-olide <=> 2-Chloromaleylacetate. cis-2-Chloro-4-carboxymethylenebut-2-en-1,4-olide + H2O <=> 2-Chloromaleylacetate (R05511, EC 3.1.1.45). Catalysed by carboxymethylenebutenolidase: IRL76_12780.
- trans-4-Carboxymethylenebut-2-en-4-olide <=> 2-Maleylacetate. trans-4-Carboxymethylenebut-2-en-4-olide + H2O <=> 2-Maleylacetate (R06838, EC 3.1.1.45). Catalysed by carboxymethylenebutenolidase: IRL76_12780.
- Ferulate <=> Feruloyl-CoA. Ferulate + CoA + ATP <=> Feruloyl-CoA + Products of ATP breakdown (R05744, EC 6.2.1.34). Catalysed by trans-feruloyl-CoA synthase: IRL76_02295.
- 2,5-Dichloro-carboxymethylenebut-2-en-4-olide <=> 2,5-Dichloro-4-oxohex-2-enedioate. 2,5-Dichloro-carboxymethylenebut-2-en-4-olide + H2O <=> 2,5-Dichloro-4-oxohex-2-enedioate (R06835, EC 3.1.1.45). Catalysed by carboxymethylenebutenolidase: IRL76_12780.
- 1-Hydroxymethylnaphthalene <=> 1-Naphthaldehyde. 1-Hydroxymethylnaphthalene + NAD+ <=> 1-Naphthaldehyde + NADH + H+ (R06917, EC 1.1.1.1). Catalysed by S-(hydroxymethyl)glutathione dehydrogenase / alcohol dehydrogenase: IRL76_00395, IRL76_14365.
- (2-Naphthyl)methanol <=> 2-Naphthaldehyde. (2-Naphthyl)methanol + NAD+ <=> 2-Naphthaldehyde + NADH + H+ (R06927, EC 1.1.1.1). Catalysed by S-(hydroxymethyl)glutathione dehydrogenase / alcohol dehydrogenase: IRL76_00395, IRL76_14365.
- 2-Phenylacetamide <=> Phenylacetic acid. 2-Phenylacetamide + H2O <=> Phenylacetic acid + Ammonia (R02540, EC 3.5.1.4). Catalysed by amidase: IRL76_01465, IRL76_06775, IRL76_07665.
- beta-1,2,3,4,5,6-Hexachlorocyclohexane <=> beta-2,3,4,5,6-Pentachlorocyclohexanol. beta-1,2,3,4,5,6-Hexachlorocyclohexane + H2O <=> beta-2,3,4,5,6-Pentachlorocyclohexanol + Hydrochloric acid (R07669, EC 3.8.1.5). Catalysed by haloalkane dehalogenase: IRL76_05905.
- beta-2,3,4,5,6-Pentachlorocyclohexanol <=> beta-2,3,5,6-Tetrachloro-1,4-cyclohexanediol. beta-2,3,4,5,6-Pentachlorocyclohexanol + H2O <=> beta-2,3,5,6-Tetrachloro-1,4-cyclohexanediol + Hydrochloric acid (R07670, EC 3.8.1.5). Catalysed by haloalkane dehalogenase: IRL76_05905.
- Thiobenzamide <=> Thiobenzamide S-oxide. Thiobenzamide + Oxygen + NADPH + H+ <=> Thiobenzamide S-oxide + NADP+ + H2O (R07836, EC 1.14.13.-). Catalysed by monooxygenase: IRL76_01105.
- Thiobenzamide S-oxide <=> Thiobenzamide S,S-dioxide. Thiobenzamide S-oxide + NADPH + H+ + Oxygen <=> Thiobenzamide S,S-dioxide + NADP+ + H2O (R07837, EC 1.14.13.-). Catalysed by monooxygenase: IRL76_01105.
- Benzamide <=> Benzoate. Benzamide + H2O <=> Benzoate + Ammonia (R05590, EC 3.5.1.4). Catalysed by amidase: IRL76_01465, IRL76_06775, IRL76_07665.
- Trinitrotoluene <=> 4-Hydroxylamino-2,6-dinitrotoluene. Trinitrotoluene + 2 NADPH + 2 H+ <=> 4-Hydroxylamino-2,6-dinitrotoluene + 2 NADP+ + H2O (R08014, EC 1.-.-.-). Catalysed by N-ethylmaleimide reductase: IRL76_01225.
- Trinitrotoluene <=> 4-Hydroxylamino-2,6-dinitrotoluene. Trinitrotoluene + 2 NADH + 2 H+ <=> 4-Hydroxylamino-2,6-dinitrotoluene + 2 NAD+ + H2O (R08017, EC 1.-.-.-). Catalysed by N-ethylmaleimide reductase: IRL76_01225.
- Trinitrotoluene <=> 2-Hydroxylamino-4,6-dinitrotoluene. Trinitrotoluene + 2 NADH + 2 H+ <=> 2-Hydroxylamino-4,6-dinitrotoluene + 2 NAD+ + H2O (R08042, EC 1.-.-.-). Catalysed by N-ethylmaleimide reductase: IRL76_01225.
- 5-Fluoromuconolactone <=> 2-Maleylacetate. 5-Fluoromuconolactone + H2O <=> 2-Maleylacetate + Hydrofluoric acid (R08120, EC 3.1.1.45). Catalysed by carboxymethylenebutenolidase: IRL76_12780.
- 4-Fluoromuconolactone <=> 2-Maleylacetate. 4-Fluoromuconolactone + H2O <=> 2-Maleylacetate + Hydrofluoric acid (R08121, EC 3.1.1.45). Catalysed by carboxymethylenebutenolidase: IRL76_12780.
- 2,3,5-Trichlorodienelactone <=> 2,3,5-Trichloromaleylacetate. 2,3,5-Trichlorodienelactone + H2O <=> 2,3,5-Trichloromaleylacetate (R09136, EC 3.1.1.45). Catalysed by carboxymethylenebutenolidase: IRL76_12780.
- 3-Chloro-2-methyldienelactone <=> 3-Chloro-2-methylmaleylacetate. 3-Chloro-2-methyldienelactone + H2O <=> 3-Chloro-2-methylmaleylacetate (R09220, EC 3.1.1.45). Catalysed by carboxymethylenebutenolidase: IRL76_12780.
- 2-Chloro-5-methyl-cis-dienelactone <=> 2-Chloro-5-methylmaleylacetate. 2-Chloro-5-methyl-cis-dienelactone + H2O <=> 2-Chloro-5-methylmaleylacetate (R09222, EC 3.1.1.45). Catalysed by carboxymethylenebutenolidase: IRL76_12780.
- Methanesulfonic acid <=> Sulfite. Methanesulfonic acid + Reduced FMN + Oxygen <=> FMN + Sulfite + H2O + Formaldehyde (R10206, EC 1.14.14.34, 1.14.14.5). Catalysed by FMN reductase: IRL76_10155.
- 3,24-Dioxocholest-4-en-26-oyl-CoA <=> 3-Oxochol-4-en-24-oyl-CoA. 3,24-Dioxocholest-4-en-26-oyl-CoA + CoA <=> 3-Oxochol-4-en-24-oyl-CoA + Propanoyl-CoA (R13467, EC 2.3.1.16). Catalysed by acetyl-CoA acyltransferase: IRL76_01805, IRL76_13625.
- 3,22-Dioxochol-4-en-24-oyl-CoA <=> 3-Oxopregnene-20-carboxyl-CoA. 3,22-Dioxochol-4-en-24-oyl-CoA + CoA <=> 3-Oxopregnene-20-carboxyl-CoA + Acetyl-CoA (R13471, EC 2.3.1.16). Catalysed by acetyl-CoA acyltransferase: IRL76_01805, IRL76_13625.
- 3-[(3aS,4S,5R,7aS)-5-Hydroxy-7a-methyl-1-oxooctahydro-1H-inden-4-yl]-3-oxopropanoyl-CoA <=> (3aS,4S,5R,7aS)-5-Hydroxy-7a-methyl-1-oxooctahydro-1H-indene-4-carboxyl-CoA + Acetyl-CoA. 3-[(3aS,4S,5R,7aS)-5-Hydroxy-7a-methyl-1-oxooctahydro-1H-inden-4-yl]-3-oxopropanoyl-CoA + CoA <=> (3aS,4S,5R,7aS)-5-Hydroxy-7a-methyl-1-oxooctahydro-1H-indene-4-carboxyl-CoA + Acetyl-CoA (R13479, EC 2.3.1.16). Catalysed by acetyl-CoA acyltransferase: IRL76_01805, IRL76_13625.
- 9-Carboxy-6-methyl-3,7-dioxononanoyl-CoA <=> 7-Carboxy-4-methyl-5-oxoheptanoyl-CoA. 9-Carboxy-6-methyl-3,7-dioxononanoyl-CoA + CoA <=> 7-Carboxy-4-methyl-5-oxoheptanoyl-CoA + Acetyl-CoA (R13483, EC 2.3.1.16). Catalysed by acetyl-CoA acyltransferase: IRL76_01805, IRL76_13625.

Other genes on the map
- IRL76_10910: CoA transferase [K01796; EC 5.1.99.4]
- IRL76_02060: 2Fe-2S iron-sulfur cluster binding domain-containing protein [K04755]
- IRL76_02650: 2Fe-2S iron-sulfur cluster binding domain-containing protein [K04755]
- IRL76_09245: enoyl-CoA hydratase [K28232; EC 4.2.1.-]

Modules complete in this genome
- Pentose phosphate pathway, non-oxidative phase, fructose-6P => ribose-5P (M00007)
- Entner-Doudoroff pathway, glucose-6P => glyceraldehyde-3P + pyruvate (M00008)
- CAM (Crassulacean acid metabolism), dark (M00168)
- CAM (Crassulacean acid metabolism), light (M00169)

Related pathways
- Glycolysis / Gluconeogenesis; Citrate cycle (TCA cycle); Pentose phosphate pathway; Fructose and mannose metabolism; Ascorbate and aldarate metabolism; Purine metabolism; Glycine, serine and threonine metabolism; Lysine biosynthesis; Lysine degradation; Tyrosine metabolism; Phenylalanine metabolism; Chlorocyclohexane and chlorobenzene degradation; Benzoate degradation; Fluorobenzoate degradation; Inositol phosphate metabolism; Pyruvate metabolism; Toluene degradation; Chloroalkane and chloroalkene degradation; Naphthalene degradation; Aminobenzoate degradation; Glyoxylate and dicarboxylate metabolism; Nitrotoluene degradation; Styrene degradation; Methane metabolism; Carbon fixation by Calvin cycle; Other carbon fixation pathways; Vitamin B6 metabolism; Nicotinate and nicotinamide metabolism; Pinene, camphor and geraniol degradation; Nitrogen metabolism; Sulfur metabolism; Caprolactam degradation
